SRR9206372.asm1 (Gibbons-Lab/2021_microbiome_course_data): Secondary transporters
Organism: an organism or community that the file does not name
3 reactions and 3 genes.
The model file names no subsystems; reactions are grouped by the subsystem or pathway that their identifiers have in BiGG, VMH, KEGG or MetaCyc, so a group may be only a fragment of its pathway.

- Calcium [cytosol] + Sodium [extracellular space] <-> Calcium [extracellular space] + Sodium [cytosol]. CAt6, encoded by k141_17_165. Rhea 29255, 29256; MetaNetX MNXR96460.
- Beta D-Galactose [extracellular space] + H+ [extracellular space] -> Beta D-Galactose [cytosol] + H+ [cytosol]. GALt2_3, no gene assigned.
- H+ [extracellular space] + Sodium [extracellular space] -> H+ [cytosol] + Sodium [cytosol]. NAt6, encoded by k141_24_26 or k141_35_14.

Genes: k141_17_165, k141_24_26, k141_35_14